One subsystem of S_flexneri (behzadk/ParaGEM), a genome-scale metabolic model of an organism or community that the file does not name: 5 reactions and 11 genes.
The model file names no subsystems; reactions are grouped by the subsystem or pathway that their identifiers have in BiGG, VMH, KEGG or MetaCyc, so a group may be only a fragment of its pathway.

reaction | equation | compartment | EC | gene rule | PMID
Glutaminase | L-Glutamine + H2O -> L-Glutamate + Ammonium | periplasm | 6.3.5.5 | AAP18259_1 | -
Glutamine synthetase | ATP + L-Glutamate + Ammonium -> ADP + L-Glutamine + H+ + Phosphate | cytosol | 6.3.1.2 | AAP16795_1 or AAP18823_1 | -
Glutaminase | L-Glutamine + H2O -> L-Glutamate + Ammonium | cytosol | 6.3.5.5 | AAP15962_1 or AAP16912_1 or AAP17051_1 or AAP18259_1 | -
Glutamate Decarboxylase | L-Glutamate + H+ -> 4-Aminobutanoate + CO2 | cytosol | 4.1.1.15 | AAP17196_1 or AAP17818_1 or AAP19142_1 | -
Glutamate synthase (NADPH) | 2-Oxoglutarate + L-Glutamine + H+ + NADPH -> 2 L-Glutamate + NADP+ | cytosol | 1.4.1.13 | AAP18531_1 and AAP18532_1 | -

Genes: AAP16795_1, AAP18823_1, AAP17196_1, AAP17818_1, AAP19142_1, AAP15962_1, AAP16912_1, AAP17051_1, AAP18259_1, AAP18531_1, AAP18532_1

Subsystem: Glutamate metabolism